Cardiolipin Biosynthesis CL(i-12:0/i-21:0/i-15:0/i-21:0) (SMP0054148, PW055056)

Organism: Homo sapiens
Category: Disease

Summary:
Cardiolipin (CL) is an important component of the inner mitochondrial membrane where it constitutes about 20% of the total lipid composition. It is essential for the optimal function of numerous enzymes that are involved in mitochondrial energy metabolism. (Wikipedia) Cardiolipin biosynthesis occurs mainly in the mitochondria, but there also exists an alternative synthesis route for CDP-diacylglycerol that takes place in the endoplasmic reticulum. This second route may supplement this pathway. All membrane-localized enzymes are coloured dark green in the image. First, dihydroxyacetone phosphate (or glycerone phosphate) from glycolysis is used by the cytosolic enzyme glycerol-3-phosphate dehydrogenase [NAD(+)] to synthesize sn-glycerol 3-phosphate. Second, the mitochondrial outer membrane enzyme glycerol-3-phosphate acyltransferase esterifies an acyl-group to the sn-1 position of sn-glycerol 3-phosphate to form 1-acyl-sn-glycerol 3-phosphate (lysophosphatidic acid or LPA). Third, the enzyme 1-acyl-sn-glycerol-3-phosphate acyltransferase converts LPA into phosphatidic acid (PA or 1,2-diacyl-sn-glycerol 3-phosphate) by esterifying an acyl-group to the sn-2 position of the glycerol backbone. PA is then transferred to the inner mitochondrial membrane to continue cardiolipin synthesis. Fourth, magnesium-dependent phosphatidate cytidylyltransferase catalyzes the conversion of PA into CDP-diacylglycerol. Fifth, CDP-diacylglycerol--glycerol-3-phosphate 3-phosphatidyltransferase synthesizes phosphatidylglycerophosphate (PGP). Sixth, phosphatidylglycerophosphatase and protein-tyrosine phosphatase dephosphorylates PGP to form phosphatidylglycerol (PG). Last, cardiolipin synthase catalyzes the synthesis of cardiolipin by transferring a phosphatidyl group from a second CDP-diacylglycerol to PG. It requires a divalent metal cation cofactor. Newly synthesized cardiolipins undergo remodeling, a process carried out by the enzyme tafazzin. A mutated tafazzin gene disrupts this post-synthetic remodeling and causes Barth syndrome (BTHS), an X-linked human disease (PMID: 16973164). BTHS patients seem to lack acyl specificity and consequently, many potential cardiolipin species can exist (PMID: 16226238).

Reactions:
1. NADH + Dihydroxyacetone phosphate + Hydrogen Ion => NAD + Glycerol 3-phosphate; enzyme: Glycerol-3-phosphate dehydrogenase [NAD(+)], cytoplasmic (GPD1)
2. Isododecanoyl-CoA + Glycerol 3-phosphate => Coenzyme A + LPA(i-12:0/0:0); enzyme: Glycerol-3-phosphate acyltransferase 1, mitochondrial (GPAM)
3. LPA(i-12:0/0:0) + Isoheneicosanoyl-CoA => Coenzyme A + PA(i-12:0/i-21:0); enzyme: 1-acyl-sn-glycerol-3-phosphate acyltransferase epsilon (AGPAT5)
4. Cytidine triphosphate + PA(i-12:0/i-21:0) => CDP-DG(i-12:0/i-21:0) + Pyrophosphate; enzyme: Phosphatidate cytidylyltransferase 2 (CDS2); EC 2.7.7.41
5. CDP-DG(i-12:0/i-21:0) + Glycerol 3-phosphate => Cytidine monophosphate + PGP(i-12:0/i-21:0); enzyme: CDP-diacylglycerol--glycerol-3-phosphate 3-phosphatidyltransferase, mitochondrial (PGS1); EC 2.7.8.5
6. Water + PGP(i-12:0/i-21:0) => Phosphate + PG(i-12:0/i-21:0); enzyme: Phosphatidylglycerophosphatase and protein-tyrosine phosphatase 1 (PTPMT1)
7. CDP-DG(i-15:0/i-21:0) + PG(i-12:0/i-21:0) => Cytidine monophosphate + CL(i-12:0/i-21:0/i-15:0/i-21:0); enzyme: Cardiolipin synthase (CRLS1)

Linked pathways:
Glycolysis via Dihydroxyacetone phosphate

Proteins:
Phosphatidate cytidylyltransferase 2 (CDS2, O95674); Cardiolipin synthase (CRLS1, Q9UJA2); CDP-diacylglycerol--glycerol-3-phosphate 3-phosphatidyltransferase, mitochondrial (PGS1, Q32NB8); Glycerol-3-phosphate acyltransferase 1, mitochondrial (GPAM, Q9HCL2); Glycerol-3-phosphate dehydrogenase [NAD(+)], cytoplasmic (GPD1, P21695); Phosphatidylglycerophosphatase and protein-tyrosine phosphatase 1 (PTPMT1, Q8WUK0); 1-acyl-sn-glycerol-3-phosphate acyltransferase epsilon (AGPAT5, Q9NUQ2)

Metabolites:
CDP-DG(i-12:0/i-21:0); CDP-DG(i-15:0/i-21:0); CL(i-12:0/i-21:0/i-15:0/i-21:0); Coenzyme A; Cytidine monophosphate; Cytidine triphosphate; Dihydroxyacetone phosphate; Glycerol 3-phosphate; Hydrogen Ion; Isododecanoyl-CoA; Isoheneicosanoyl-CoA; LPA(i-12:0/0:0); NAD; NADH; PA(i-12:0/i-21:0); PG(i-12:0/i-21:0); PGP(i-12:0/i-21:0); Phosphate; Pyrophosphate; Water

References:
PMID 16678169, PMID 21173190, PMID 22409430, PMID 18238778, PMID 16460752, PMID 24549054, PMID 7772607, PMID 14702039, PMID 17974005